One subsystem of GCF_020709315.1 (pascalaldo/bigg_models_data), a genome-scale metabolic model of an organism or community that the file does not name: 43 reactions and 14 genes.
The model file names no subsystems; reactions are grouped by the subsystem or pathway that their identifiers have in BiGG, VMH, KEGG or MetaCyc, so a group may be only a fragment of its pathway.

1. Adenylate kinase (Inorganic triphosphate), EC 2.7.4.3
   AMP + Inorganic triphosphate <=> ADP + Diphosphate  (cytosol)
   Genes: CLOINNGCF_020709315_20115
   MetaNetX MNXR95451

2. Adenylate kinase (Inorganic triphosphate)
   AMP + Inorganic triphosphate <=> ADP + Diphosphate  (cytosol)
   Genes: CLOINNGCF_020709315_20115

3. NCAIR synthetase and NCAIR mutase
   5-amino-1-(5-phospho-D-ribosyl)imidazole + ATP + Bicarbonate => 5-amino-1-(5-phospho-D-ribosyl)imidazole-4-carboxylate + ADP + H+ + Phosphate  (cytosol)
   Genes: CLOINNGCF_020709315_02900

4. DTTP cytidine 5'-phosphotransferase
   Cytidine + DTTP <=> CMP + DTDP + H+  (cytosol)
   Genes: CLOINNGCF_020709315_04560

5. NAD kinase dTTP
   DTTP + NAD+ <=> DTDP + NADP+ + H+  (cytosol)
   Genes: CLOINNGCF_020709315_03125

6. CMP deaminase, EC 3.5.4.12
   CMP + H2O + H+ => Ammonium + UMP  (cytosol)
   Genes: CLOINNGCF_020709315_02420
   MetaNetX MNXR96803

7. CTP synthase  NH3, EC 6.3.4.2
   ATP + Ammonium + UTP => ADP + CTP + 2 H+ + Phosphate  (cytosol)
   Genes: CLOINNGCF_020709315_18415
   Rhea 16597, 16598; KEGG R00571; MetaNetX MNXR96944

8. Cytidine kinase (ATP)
   ATP + Cytidine => ADP + CMP + H+  (cytosol)
   Genes: CLOINNGCF_020709315_04560

9. Cytidine kinase (GTP)
   Cytidine + GTP => CMP + GDP + H+  (cytosol)
   Genes: CLOINNGCF_020709315_04560

10. Cytidylate kinase (dCMP,dGTP)
   Cytidine + DGTP <=> CMP + DGDP + H+  (cytosol)
   Genes: CLOINNGCF_020709315_04560

11. DATP cytidine 5'-phosphotransferase
   Cytidine + DATP => CMP + DADP + H+  (cytosol)
   Genes: CLOINNGCF_020709315_04560

12. DATP uridine 5'-phosphotransferase
   DATP + Uridine => DADP + UMP + H+  (cytosol)
   Genes: CLOINNGCF_020709315_04560

13. DCTP cytidine 5'-phosphotransferase
   Cytidine + DCTP => CMP + DCDP + H+  (cytosol)
   Genes: CLOINNGCF_020709315_04560

14. DGTP uridine 5'-phosphotransferase
   DGTP + Uridine => DGDP + UMP + H+  (cytosol)
   Genes: CLOINNGCF_020709315_04560

15. Dihydoorotic acid dehydrogenase NAD
   (S)-Dihydroorotate + NAD+ => H+ + NADH + Orotate  (cytosol)
   Genes: CLOINNGCF_020709315_21225 and CLOINNGCF_020709315_21230

16. Deoxyribokinase
   ATP + Deoxyribose => 2-Deoxy-D-ribose 5-phosphate + ADP + H+  (cytosol)
   Genes: CLOINNGCF_020709315_01625

17. DTTP uridine 5'-phosphotransferase
   DTTP + Uridine => DTDP + UMP + H+  (cytosol)
   Genes: CLOINNGCF_020709315_04560

18. DUTP cytidine 5'-phosphotransferase
   Cytidine + DUTP => CMP + DUDP + H+  (cytosol)
   Genes: CLOINNGCF_020709315_04560

19. Deoxyuridine phosphorylase
   Deoxyuridine + Phosphate <=> 2-Deoxy-D-ribose 1-phosphate + Uracil  (cytosol)
   Genes: CLOINNGCF_020709315_08890 or CLOINNGCF_020709315_18080

20. Purine-nucleoside phosphorylase (Deoxyadenosine)
   Deoxyadenosine + Phosphate <=> 2-Deoxy-D-ribose 1-phosphate + Adenine  (cytosol)
   Genes: CLOINNGCF_020709315_08890

21. Purine-nucleoside phosphorylase (Deoxyguanosine)
   Deoxyguanosine + Phosphate <=> 2-Deoxy-D-ribose 1-phosphate + Guanine  (cytosol)
   Genes: CLOINNGCF_020709315_08890

22. Purine-nucleoside phosphorylase (Deoxyinosine)
   Deoxyinosine + Phosphate <=> 2-Deoxy-D-ribose 1-phosphate + Hypoxanthine  (cytosol)
   Genes: CLOINNGCF_020709315_08890

23. Purine-nucleoside phosphorylase (Inosine)
   Inosine + Phosphate <=> Hypoxanthine + Alpha-D-Ribose 1-phosphate  (cytosol)
   Genes: CLOINNGCF_020709315_08890

24. Purine-nucleoside phosphorylase (Adenosine)
   Adenosine + Phosphate <=> Adenine + Alpha-D-Ribose 1-phosphate  (cytosol)
   Genes: CLOINNGCF_020709315_08890

25. Purine-nucleoside phosphorylase (Xanthosine)
   Phosphate + Xanthosine <=> Alpha-D-Ribose 1-phosphate + Xanthine  (cytosol)
   Genes: CLOINNGCF_020709315_08890

26. Pyrimidine-nucleoside phosphorylase (cytosine)
   Cytidine + Phosphate <=> Cytosine + Alpha-D-Ribose 1-phosphate  (cytosol)
   Genes: CLOINNGCF_020709315_18080

27. DUTP uridine 5'-phosphotransferase
   DUTP + Uridine => DUDP + UMP + H+  (cytosol)
   Genes: CLOINNGCF_020709315_04560

28. 5-Methylcytosine aminohydrolase, EC 3.5.4.1
   5-Methylcytosine + H2O + H+ => Ammonium + Thymine  (cytosol)
   Genes: CLOINNGCF_020709315_03155
   Rhea 30759, 30760; KEGG R01411; MetaNetX MNXR101425

29. Nucleoside triphosphate pyrophosphorylase (ditp)
   DITP(4-) + H2O => DIMP C10H12N4O7P + Diphosphate + H+  (cytosol)
   Genes: CLOINNGCF_020709315_12310

30. Nucleoside triphosphate pyrophosphorylase (xtp)
   H2O + XTP => Diphosphate + Xanthosine 5'-phosphate + H+  (cytosol)
   Genes: CLOINNGCF_020709315_12310

31. Nucleoside triphosphate pyrophosphorylase (dgtp)
   DGTP + H2O => DGMP + Diphosphate + H+  (cytosol)
   Genes: CLOINNGCF_020709315_12310

32. Nucleoside triphosphate pyrophosphorylase (gtp)
   GTP + H2O => GMP + Diphosphate + H+  (cytosol)
   Genes: CLOINNGCF_020709315_12310

33. Nucleoside triphosphate pyrophosphorylase (utp)
   H2O + UTP => Diphosphate + UMP + H+  (cytosol)
   Genes: CLOINNGCF_020709315_12310

34. Nucleoside triphosphate pyrophosphorylase (itp)
   H2O + ITP => IMP + Diphosphate + H+  (cytosol)
   Genes: CLOINNGCF_020709315_12310

35. Purine-nucleoside phosphorylase (Guanosine)
   Guanosine + Phosphate => Guanine + Alpha-D-Ribose 1-phosphate  (cytosol)
   Genes: CLOINNGCF_020709315_08890

36. Pyrimidine-nucleoside phosphorylase (uracil)
   Phosphate + Uridine => Alpha-D-Ribose 1-phosphate + Uracil  (cytosol)
   Genes: CLOINNGCF_020709315_18080

37. UTP cytidine 5'-phosphotransferase
   Cytidine + UTP => CMP + UDP + H+  (cytosol)
   Genes: CLOINNGCF_020709315_04560

38. DCTP uridine 5'-phosphotransferase
   DCTP + Uridine => DCDP + UMP + H+  (cytosol)
   Genes: CLOINNGCF_020709315_04560

39. UTP uridine 5'-phosphotransferase
   Uridine + UTP => UDP + UMP + H+  (cytosol)
   Genes: CLOINNGCF_020709315_04560

40. Uridine kinase (ATP:Uridine)
   ATP + Uridine => ADP + UMP + H+  (cytosol)
   Genes: CLOINNGCF_020709315_04560

41. Uridine kinase (GTP:Uridine)
   GTP + Uridine => GDP + UMP + H+  (cytosol)
   Genes: CLOINNGCF_020709315_04560

42. Uridine kinase (ITP:Uridine)
   ITP + Uridine => IDP + UMP + H+  (cytosol)
   Genes: CLOINNGCF_020709315_04560

43. ITP cytidine 5'-phosphotransferase
   Cytidine + ITP => CMP + IDP + H+  (cytosol)
   Genes: CLOINNGCF_020709315_18505

Subsystem: Nucleotide Metabolism